One subsystem of EMBL GEMs Lactobacillus rhamnosus GG GG ATCC 53103, a genome-scale metabolic model of Lactobacillus rhamnosus GG GG ATCC 53103: 22 reactions and 10 genes.
The model file names no subsystems; reactions are grouped by the subsystem or pathway that their identifiers have in BiGG, VMH, KEGG or MetaCyc, so a group may be only a fragment of its pathway.

1. Homoserine O trans acetylase, EC 2.3.1.31
   Acetyl-CoA + L-Homoserine <-> CoA + O Acetyl L homoserine  (cytosol)
   Genes: WP_014569168.1

2. O acetylhomoserine  thiol  lyase, EC 2.5.1.49
   Hydrogen sulfide + O Acetyl L homoserine -> Acetate + H+ + L-Homocysteine  (cytosol)
   Genes: WP_014569171.1

3. Methionine synthase, EC 2.1.1.13
   5-Methyltetrahydrofolate + L-Homocysteine -> H+ + L-Methionine + 5,6,7,8-Tetrahydrofolate  (cytosol)
   Genes: WP_014569192.1

4. Methionine adenosyltransferase, EC 2.5.1.6
   ATP + H2O + L-Methionine -> S-Adenosyl-L-methionine + Phosphate + Diphosphate  (cytosol)
   Genes: metK [WP_005713641_1]

5. Cytosine 5 methyltransferase, EC 2.1.1.37
   S-Adenosyl-L-methionine + Cytosine <-> S-Adenosyl-L-homocysteine + H+ + 5-Methylcytosine  (cytosol)

6. S-adenosylhomocysteine nucleosidase, EC 3.2.2.9
   S-Adenosyl-L-homocysteine + H2O -> Adenine + S-Ribosyl-L-homocysteine  (cytosol)
   Genes: WP_014569594.1

7. S-ribosylhomocysteine cleavage enzyme, EC 4.4.1.21
   S-Ribosyl-L-homocysteine -> 4,5-dihydroxy-2,3-pentanedione + L-Homocysteine  (cytosol)
   Genes: EL173_RS03740 [WP_005685498_1]

8. 4,5-dihydroxy-2,3-pentanedione cyclization (spontaneous)
   4,5-dihydroxy-2,3-pentanedione -> (2R,4S)-2-methyl-2,4-dihydroxydihydrofuran-3-one  (cytosol)
   Genes: none (spontaneous)

9. (2R,4S)-2-methyl-2,3,3,4-tetrahydroxytetrahydrofuran synthesis (spontaneous)
   H2O + (2R,4S)-2-methyl-2,4-dihydroxydihydrofuran-3-one -> (2R,4S)-2-methyl-2,3,3,4-tetrahydroxytetrahydrofuran  (cytosol)
   Genes: none (spontaneous)

10. METS, EC 2.1.1.13
   5-Methyltetrahydrofolate + L-Homocysteine -> L-Methionine + 5,6,7,8-Tetrahydrofolate  (cytosol)
   Genes: WP_014569192.1

11. Methionine g lyase, EC 4.4.1.11
   H2O + L-Methionine -> 2-Oxobutanoate + Ammonium + Methanethiol  (cytosol)
   Genes: WP_005684412.1

12. Methionine oxidation (spontaneous)
   Hydrogen peroxide + L-Methionine -> H2O + L-Methionine Sulfoxide  (cytosol)
   Genes: none (spontaneous)

13. L-methionine-S-oxide reductase, EC 1.8.4.14
   L-Methionine Sulfoxide + Reduced thioredoxin -> H2O + L-Methionine + Oxidized thioredoxin  (cytosol)
   Genes: WP_005687669.1

14. Methionine oxidation 2 (spontaneous)
   Hydrogen peroxide + L-Methionine -> H2O + L-methionine-R-sulfoxide  (cytosol)
   Genes: none (spontaneous)

15. L-methionine-R-sulfoxide reductase, EC 1.8.4.14
   L-methionine-R-sulfoxide + Reduced thioredoxin -> H2O + L-Methionine + Oxidized thioredoxin  (cytosol)
   Genes: WP_005687669.1

16. Metb1, EC 2.5.1.48
   L-Cysteine + O Acetyl L homoserine -> Acetate + L-Cystathionine + H+  (cytosol)
   Genes: WP_014569171.1

17. Cystathionine g lyase, EC 4.4.1.1
   L-Cystathionine + H2O -> 2-Oxobutanoate + L-Cysteine + Ammonium  (cytosol)
   Genes: WP_014569171.1

18. O-succinylhomoserine lyase (L-cysteine), EC 2.5.1.48
   L-Cysteine + O-Succinyl-L-homoserine -> L-Cystathionine + H+ + Succinate  (cytosol)
   Genes: WP_014569171.1

19. Cystathionine b-lyase, EC 4.4.1.8
   L-Cystathionine + H2O -> L-Homocysteine + Ammonium + Pyruvate  (cytosol)
   Genes: WP_014569021.1 or WP_014569171.1 or WP_014569332.1

20. Homoserine O-succinyltransferase, EC 2.3.1.46
   L-Homoserine + Succinyl-CoA -> CoA + O-Succinyl-L-homoserine  (cytosol)
   Genes: WP_014569168.1

21. O-succinylhomoserine lyase (H2S), EC 2.5.1.48
   Hydrogen sulfide + O-Succinyl-L-homoserine -> H+ + L-Homocysteine + Succinate  (cytosol)
   Genes: WP_014569171.1

22. O succinylhomoserine lyase  elimination   reversible, EC 4.2.99.9
   H2O + O-Succinyl-L-homoserine -> 2-Oxobutanoate + H+ + Ammonium + Succinate  (cytosol)
   Genes: WP_014569171.1

Subsystem: Methionine Metabolism